KERATAN SULFATE SYNTHESIS in an organism or community that the file does not name
Subsystem of AUG25_reduced_model_CF_WT_P6_Bio141 (LewisLabUCSD/iCHO3K), a genome-scale metabolic model of an organism or community that the file does not name. It holds 59 reactions and 23 genes.

reaction | equation | compartment | EC | gene rule | PMID
G14T18g: beta-N-acetylglucosaminylglycopeptide beta-1,4-galactosyltransferase, Golgi | 2 udpgalactose + core4 g => 2 H+ + 2 udp c9h11n2o12p2 + keratan sulfate ii biosynthesis, precursor 1 | Golgi apparatus | - | B4galt5 or B4galt1 or B4galt3 or B4galt2 or B4galt4 | -
S23T4g: beta-galactoside alpha-2,3-sialyltransferase | cmp-n-acetylneuraminate + keratan sulfate ii biosynthesis, precursor 1 => H+ + cmp c9h12n3o8p + keratan sulfate ii boisynthesis, precursor 2 | Golgi apparatus | - | St3gal4 or LOC100754088 or St3gal2 or LOC113830741 | -
AG13T16g: N-acetyllactosaminide beta-1,3-N-acetylglucosaminyltransferase, Golgi apparatus | udp-n-acetyl-d-glucosamine + keratan sulfate ii boisynthesis, precursor 2 => H+ + udp c9h11n2o12p2 + keratan sulfate ii biosynthesis, precursor 3 | Golgi apparatus | - | B3gnt2 or B3gnt4 or B4gat1 or B3gnt7 or B3gntl1 or B3gnt3 or B3gnt8 or B3gnt9 | -
G14T19g: beta-N-acetylglucosaminylglycopeptide beta-1,4-galactosyltransferase, Golgi | udpgalactose + keratan sulfate ii biosynthesis, precursor 3 => H+ + udp c9h11n2o12p2 + keratan sulfate ii biosynthesis, precursor 4 | Golgi apparatus | - | B4galt5 or B4galt1 or B4galt3 or B4galt2 or B4galt4 | -
AG13T17g: N-acetyllactosaminide beta-1,3-N-acetylglucosaminyltransferase, Golgi apparatus | udp-n-acetyl-d-glucosamine + keratan sulfate ii biosynthesis, precursor 4 => H+ + udp c9h11n2o12p2 + keratan sulfate ii biosynthesis, precursor 5 | Golgi apparatus | - | B3gnt2 or B3gnt4 or B4gat1 or B3gnt7 or B3gntl1 or B3gnt3 or B3gnt8 or B3gnt9 | -
S6T16g: galactose/N-acetylglucosamine 6-O-sulfotransferase, Golgi apparatus | keratan sulfate ii biosynthesis, precursor 5 + 3'-phosphoadenosine 5'-phosphosulfate; (2r,3s,4r,5r)-5-(6-amino-9h-purin-9-yl)-4-hydroxy-2-({[(sulfonatooxy)phosphinato]oxy}methyl)oxolan-3-yl phosphate => H+ + keratan sulfate ii biosynthesis, precursor 6 + adenosine 3',5'-bismonophosphate | Golgi apparatus | - | Chst2 or Chst4 or Chst6 | -
G14T20g: beta-N-acetylglucosaminylglycopeptide beta-1,4-galactosyltransferase, Golgi | udpgalactose + keratan sulfate ii biosynthesis, precursor 6 => H+ + udp c9h11n2o12p2 + keratan sulfate ii biosynthesis, precursor 7 | Golgi apparatus | - | B4galt5 or B4galt1 or B4galt3 or B4galt2 or B4galt4 | -
AG13T18g: N-acetyllactosaminide beta-1,3-N-acetylglucosaminyltransferase, Golgi apparatus | udp-n-acetyl-d-glucosamine + keratan sulfate ii biosynthesis, precursor 7 => H+ + udp c9h11n2o12p2 + keratan sulfate ii biosynthesis, precursor 8 | Golgi apparatus | - | B3gnt2 or B3gnt4 or B4gat1 or B3gnt7 or B3gntl1 or B3gnt3 or B3gnt8 or B3gnt9 | -
S6T17g: galactose/N-acetylglucosamine 6-O-sulfotransferase, Golgi apparatus | keratan sulfate ii biosynthesis, precursor 8 + 3'-phosphoadenosine 5'-phosphosulfate; (2r,3s,4r,5r)-5-(6-amino-9h-purin-9-yl)-4-hydroxy-2-({[(sulfonatooxy)phosphinato]oxy}methyl)oxolan-3-yl phosphate => H+ + keratan sulfate ii biosynthesis, precursor 9 + adenosine 3',5'-bismonophosphate | Golgi apparatus | - | Chst2 or Chst4 or Chst6 | -
G14T21g: beta-N-acetylglucosaminylglycopeptide beta-1,4-galactosyltransferase, Golgi | udpgalactose + keratan sulfate ii biosynthesis, precursor 9 => H+ + udp c9h11n2o12p2 + keratan sulfate ii biosynthesis, precursor 10 | Golgi apparatus | - | B4galt5 or B4galt1 or B4galt3 or B4galt2 or B4galt4 | -
S6T18g: galactose/N-acetylglucosamine 6-O-sulfotransferase, Golgi apparatus | keratan sulfate ii biosynthesis, precursor 10 + 3'-phosphoadenosine 5'-phosphosulfate; (2r,3s,4r,5r)-5-(6-amino-9h-purin-9-yl)-4-hydroxy-2-({[(sulfonatooxy)phosphinato]oxy}methyl)oxolan-3-yl phosphate => H+ + adenosine 3',5'-bismonophosphate + keratan sulfate ii (core 4-linked) | Golgi apparatus | - | Chst1 or Chst3 | -
S23T2g: beta-galactoside alpha-2,3-sialyltransferase (core 2) | cmp-n-acetylneuraminate + core2 g => H+ + cmp c9h12n3o8p + keratan sulfate ii biosynthesis, precursor 1 | Golgi apparatus | - | St3gal4 or LOC100754088 or St3gal2 or LOC113830741 | -
G14T2g: beta-N-acetylglucosaminylglycopeptide beta-1,4-galactosyltransferase, Golgi | udpgalactose + keratan sulfate ii biosynthesis, precursor 1 => H+ + udp c9h11n2o12p2 + keratan sulfate ii biosynthesis, precursor 2 | Golgi apparatus | - | B4galt5 or B4galt1 or B4galt3 or B4galt2 or B4galt4 | -
AG13T1g: N-acetyllactosaminide beta-1,3-N-acetylglucosaminyltransferase, Golgi apparatus | udp-n-acetyl-d-glucosamine + keratan sulfate ii biosynthesis, precursor 2 => H+ + udp c9h11n2o12p2 + keratan sulfate ii biosynthesis, precursor 3 | Golgi apparatus | - | B3gnt2 or B3gnt4 or B4gat1 or B3gnt7 or B3gntl1 or B3gnt3 or B3gnt8 or B3gnt9 | -
G14T3g: beta-N-acetylglucosaminylglycopeptide beta-1,4-galactosyltransferase, Golgi | udpgalactose + keratan sulfate ii biosynthesis, precursor 3 => H+ + udp c9h11n2o12p2 + keratan sulfate ii biosynthesis, precursor 4 | Golgi apparatus | - | B4galt5 or B4galt1 or B4galt3 or B4galt2 or B4galt4 | -
AG13T2g: N-acetyllactosaminide beta-1,3-N-acetylglucosaminyltransferase, Golgi apparatus | udp-n-acetyl-d-glucosamine + keratan sulfate ii biosynthesis, precursor 4 => H+ + udp c9h11n2o12p2 + keratan sulfate ii biosynthesis, precursor 5 | Golgi apparatus | - | B3gnt2 or B3gnt4 or B4gat1 or B3gnt7 or B3gntl1 or B3gnt3 or B3gnt8 or B3gnt9 | -
S6T1g: galactose/N-acetylglucosamine 6-O-sulfotransferase, Golgi apparatus | keratan sulfate ii biosynthesis, precursor 5 + 3'-phosphoadenosine 5'-phosphosulfate; (2r,3s,4r,5r)-5-(6-amino-9h-purin-9-yl)-4-hydroxy-2-({[(sulfonatooxy)phosphinato]oxy}methyl)oxolan-3-yl phosphate => H+ + keratan sulfate ii biosynthesis, precursor 6 + adenosine 3',5'-bismonophosphate | Golgi apparatus | - | Chst2 or Chst4 or Chst6 | -
G14T4g: beta-N-acetylglucosaminylglycopeptide beta-1,4-galactosyltransferase, Golgi | udpgalactose + keratan sulfate ii biosynthesis, precursor 6 => H+ + udp c9h11n2o12p2 + keratan sulfate ii biosynthesis, precursor 7 | Golgi apparatus | - | B4galt5 or B4galt1 or B4galt3 or B4galt2 or B4galt4 | -
AG13T3g: N-acetyllactosaminide beta-1,3-N-acetylglucosaminyltransferase, Golgi apparatus | udp-n-acetyl-d-glucosamine + keratan sulfate ii biosynthesis, precursor 7 => H+ + udp c9h11n2o12p2 + keratan sulfate ii biosynthesis, precursor 8 | Golgi apparatus | - | B3gnt2 or B3gnt4 or B4gat1 or B3gnt7 or B3gntl1 or B3gnt3 or B3gnt8 or B3gnt9 | -
S6T2g: galactose/N-acetylglucosamine 6-O-sulfotransferase, Golgi apparatus | keratan sulfate ii biosynthesis, precursor 8 + 3'-phosphoadenosine 5'-phosphosulfate; (2r,3s,4r,5r)-5-(6-amino-9h-purin-9-yl)-4-hydroxy-2-({[(sulfonatooxy)phosphinato]oxy}methyl)oxolan-3-yl phosphate => H+ + keratan sulfate ii biosynthesis, precursor 9 + adenosine 3',5'-bismonophosphate | Golgi apparatus | - | Chst2 or Chst4 or Chst6 | -
G14T5g: beta-N-acetylglucosaminylglycopeptide beta-1,4-galactosyltransferase, Golgi | udpgalactose + keratan sulfate ii biosynthesis, precursor 9 => H+ + udp c9h11n2o12p2 + keratan sulfate ii biosynthesis, precursor 10 | Golgi apparatus | - | B4galt5 or B4galt1 or B4galt3 or B4galt2 or B4galt4 | -
S6T3g: galactose/N-acetylglucosamine 6-O-sulfotransferase, Golgi apparatus | keratan sulfate ii biosynthesis, precursor 10 + 3'-phosphoadenosine 5'-phosphosulfate; (2r,3s,4r,5r)-5-(6-amino-9h-purin-9-yl)-4-hydroxy-2-({[(sulfonatooxy)phosphinato]oxy}methyl)oxolan-3-yl phosphate => H+ + adenosine 3',5'-bismonophosphate + keratan sulfate ii (core 2-linked) | Golgi apparatus | - | Chst1 or Chst3 | -
S23T3g: beta-galactoside alpha-2,3-sialyltransferase (complex N-glycan) | cmp-n-acetylneuraminate + {[galactosyl-(1,4)-n-acetyl-glucosaminyl-(1,2)-mannosyl-(1,3)-],[n-acetyl-glucosaminyl-(1,2)-mannosyl-(1,6)-]mannosyl-(1,4)-n-acetyl-glucosaminyl-(1,4)-[fucosyl-(1,6)]-n-acetyl-glucosaminyl}asparagine => H+ + cmp c9h12n3o8p + keratan sulfate i biosynthesis, precursor 1 | Golgi apparatus | - | St3gal3 | -
AG13T4g: N-acetyllactosaminide beta-1,3-N-acetylglucosaminyltransferase, Golgi apparatus | udp-n-acetyl-d-glucosamine + keratan sulfate i biosynthesis, precursor 1 => H+ + udp c9h11n2o12p2 + keratan sulfate i biosynthesis, precursor 2 | Golgi apparatus | - | B3gnt2 or B3gnt4 or B4gat1 or B3gnt7 or B3gntl1 or B3gnt3 or B3gnt8 or B3gnt9 | -
G14T6g: beta-N-acetylglucosaminylglycopeptide beta-1,4-galactosyltransferase, Golgi | udpgalactose + keratan sulfate i biosynthesis, precursor 2 => H+ + udp c9h11n2o12p2 + keratan sulfate i biosynthesis, precursor 3 | Golgi apparatus | - | B4galt5 or B4galt1 or B4galt3 or B4galt2 or B4galt4 | -
AG13T5g: N-acetyllactosaminide beta-1,3-N-acetylglucosaminyltransferase, Golgi apparatus | udp-n-acetyl-d-glucosamine + keratan sulfate i biosynthesis, precursor 3 => H+ + udp c9h11n2o12p2 + keratan sulfate i biosynthesis, precursor 4 | Golgi apparatus | - | B3gnt2 or B3gnt4 or B4gat1 or B3gnt7 or B3gntl1 or B3gnt3 or B3gnt8 or B3gnt9 | -
S6T4g: galactose/N-acetylglucosamine 6-O-sulfotransferase, Golgi apparatus | keratan sulfate i biosynthesis, precursor 4 + 3'-phosphoadenosine 5'-phosphosulfate; (2r,3s,4r,5r)-5-(6-amino-9h-purin-9-yl)-4-hydroxy-2-({[(sulfonatooxy)phosphinato]oxy}methyl)oxolan-3-yl phosphate => H+ + keratan sulfate i biosynthesis, precursor 5 + adenosine 3',5'-bismonophosphate | Golgi apparatus | - | Chst2 or Chst4 or Chst6 | -
G14T7g: beta-N-acetylglucosaminylglycopeptide beta-1,4-galactosyltransferase, Golgi | udpgalactose + keratan sulfate i biosynthesis, precursor 5 => H+ + udp c9h11n2o12p2 + keratan sulfate i biosynthesis, precursor 6 | Golgi apparatus | - | B4galt5 or B4galt1 or B4galt3 or B4galt2 or B4galt4 | -
AG13T6g: N-acetyllactosaminide beta-1,3-N-acetylglucosaminyltransferase, Golgi apparatus | udp-n-acetyl-d-glucosamine + keratan sulfate i biosynthesis, precursor 6 => H+ + udp c9h11n2o12p2 + keratan sulfate i biosynthesis, precursor 7 | Golgi apparatus | - | B3gnt2 or B3gnt4 or B4gat1 or B3gnt7 or B3gntl1 or B3gnt3 or B3gnt8 or B3gnt9 | -
S6T5g: galactose/N-acetylglucosamine 6-O-sulfotransferase, Golgi apparatus | keratan sulfate i biosynthesis, precursor 7 + 3'-phosphoadenosine 5'-phosphosulfate; (2r,3s,4r,5r)-5-(6-amino-9h-purin-9-yl)-4-hydroxy-2-({[(sulfonatooxy)phosphinato]oxy}methyl)oxolan-3-yl phosphate => H+ + keratan sulfate i biosynthesis, precursor 8 + adenosine 3',5'-bismonophosphate | Golgi apparatus | - | Chst2 or Chst4 or Chst6 | -
G14T8g: beta-N-acetylglucosaminylglycopeptide beta-1,4-galactosyltransferase, Golgi | udpgalactose + keratan sulfate i biosynthesis, precursor 8 => H+ + udp c9h11n2o12p2 + keratan sulfate i biosynthesis, precursor 9 | Golgi apparatus | - | B4galt5 or B4galt1 or B4galt3 or B4galt2 or B4galt4 | -
AG13T7g: N-acetyllactosaminide beta-1,3-N-acetylglucosaminyltransferase, Golgi apparatus | udp-n-acetyl-d-glucosamine + keratan sulfate i biosynthesis, precursor 9 => H+ + udp c9h11n2o12p2 + keratan sulfate i biosynthesis, precursor 10 | Golgi apparatus | - | B3gnt2 or B3gnt4 or B4gat1 or B3gnt7 or B3gntl1 or B3gnt3 or B3gnt8 or B3gnt9 | -
S6T6g: galactose/N-acetylglucosamine 6-O-sulfotransferase, Golgi apparatus | keratan sulfate i biosynthesis, precursor 10 + 3'-phosphoadenosine 5'-phosphosulfate; (2r,3s,4r,5r)-5-(6-amino-9h-purin-9-yl)-4-hydroxy-2-({[(sulfonatooxy)phosphinato]oxy}methyl)oxolan-3-yl phosphate => H+ + keratan sulfate i biosynthesis, precursor 11 + adenosine 3',5'-bismonophosphate | Golgi apparatus | - | Chst2 or Chst4 or Chst6 | -
G14T9g: beta-N-acetylglucosaminylglycopeptide beta-1,4-galactosyltransferase, Golgi | udpgalactose + keratan sulfate i biosynthesis, precursor 11 => H+ + udp c9h11n2o12p2 + keratan sulfate i biosynthesis, precursor 12 | Golgi apparatus | - | B4galt5 or B4galt1 or B4galt3 or B4galt2 or B4galt4 | -
AG13T8g: N-acetyllactosaminide beta-1,3-N-acetylglucosaminyltransferase, Golgi apparatus | udp-n-acetyl-d-glucosamine + keratan sulfate i biosynthesis, precursor 12 => H+ + udp c9h11n2o12p2 + keratan sulfate i biosynthesis, precursor 13 | Golgi apparatus | - | B3gnt2 or B3gnt4 or B4gat1 or B3gnt7 or B3gntl1 or B3gnt3 or B3gnt8 or B3gnt9 | -
S6T7g: galactose/N-acetylglucosamine 6-O-sulfotransferase, Golgi apparatus | keratan sulfate i biosynthesis, precursor 13 + 3'-phosphoadenosine 5'-phosphosulfate; (2r,3s,4r,5r)-5-(6-amino-9h-purin-9-yl)-4-hydroxy-2-({[(sulfonatooxy)phosphinato]oxy}methyl)oxolan-3-yl phosphate => H+ + keratan sulfate i biosynthesis, precursor 14 + adenosine 3',5'-bismonophosphate | Golgi apparatus | - | Chst2 or Chst4 or Chst6 | -
G14T10g: beta-N-acetylglucosaminylglycopeptide beta-1,4-galactosyltransferase, Golgi | udpgalactose + keratan sulfate i biosynthesis, precursor 14 => H+ + udp c9h11n2o12p2 + keratan sulfate i biosynthesis, precursor 15 | Golgi apparatus | - | B4galt5 or B4galt1 or B4galt3 or B4galt2 or B4galt4 | -
AG13T9g: N-acetyllactosaminide beta-1,3-N-acetylglucosaminyltransferase, Golgi apparatus | udp-n-acetyl-d-glucosamine + keratan sulfate i biosynthesis, precursor 15 => H+ + udp c9h11n2o12p2 + keratan sulfate i biosynthesis, precursor 16 | Golgi apparatus | - | B3gnt2 or B3gnt4 or B4gat1 or B3gnt7 or B3gntl1 or B3gnt3 or B3gnt8 or B3gnt9 | -
S6T8g: galactose/N-acetylglucosamine 6-O-sulfotransferase, Golgi apparatus | keratan sulfate i biosynthesis, precursor 16 + 3'-phosphoadenosine 5'-phosphosulfate; (2r,3s,4r,5r)-5-(6-amino-9h-purin-9-yl)-4-hydroxy-2-({[(sulfonatooxy)phosphinato]oxy}methyl)oxolan-3-yl phosphate => H+ + keratan sulfate i biosynthesis, precursor 17 + adenosine 3',5'-bismonophosphate | Golgi apparatus | - | Chst2 or Chst4 or Chst6 | -
G14T11g: beta-N-acetylglucosaminylglycopeptide beta-1,4-galactosyltransferase, Golgi | udpgalactose + keratan sulfate i biosynthesis, precursor 17 => H+ + udp c9h11n2o12p2 + keratan sulfate i biosynthesis, precursor 18 | Golgi apparatus | - | B4galt5 or B4galt1 or B4galt3 or B4galt2 or B4galt4 | -
AG13T10g: N-acetyllactosaminide beta-1,3-N-acetylglucosaminyltransferase, Golgi apparatus | udp-n-acetyl-d-glucosamine + keratan sulfate i biosynthesis, precursor 18 => H+ + udp c9h11n2o12p2 + keratan sulfate i biosynthesis, precursor 19 | Golgi apparatus | - | B3gnt2 or B3gnt4 or B4gat1 or B3gnt7 or B3gntl1 or B3gnt3 or B3gnt8 or B3gnt9 | -
S6T9g: galactose/N-acetylglucosamine 6-O-sulfotransferase, Golgi apparatus | keratan sulfate i biosynthesis, precursor 19 + 3'-phosphoadenosine 5'-phosphosulfate; (2r,3s,4r,5r)-5-(6-amino-9h-purin-9-yl)-4-hydroxy-2-({[(sulfonatooxy)phosphinato]oxy}methyl)oxolan-3-yl phosphate => H+ + keratan sulfate i biosynthesis, precursor 20 + adenosine 3',5'-bismonophosphate | Golgi apparatus | - | Chst2 or Chst4 or Chst6 | -
G14T12g: beta-N-acetylglucosaminylglycopeptide beta-1,4-galactosyltransferase, Golgi | udpgalactose + keratan sulfate i biosynthesis, precursor 20 => H+ + udp c9h11n2o12p2 + keratan sulfate i biosynthesis, precursor 21 | Golgi apparatus | - | B4galt5 or B4galt1 or B4galt3 or B4galt2 or B4galt4 | -
AG13T11g: N-acetyllactosaminide beta-1,3-N-acetylglucosaminyltransferase, Golgi apparatus | udp-n-acetyl-d-glucosamine + keratan sulfate i biosynthesis, precursor 21 => H+ + udp c9h11n2o12p2 + keratan sulfate i biosynthesis, precursor 22 | Golgi apparatus | - | B3gnt2 or B3gnt4 or B4gat1 or B3gnt7 or B3gntl1 or B3gnt3 or B3gnt8 or B3gnt9 | -
S6T10g: galactose/N-acetylglucosamine 6-O-sulfotransferase, Golgi apparatus | keratan sulfate i biosynthesis, precursor 22 + 3'-phosphoadenosine 5'-phosphosulfate; (2r,3s,4r,5r)-5-(6-amino-9h-purin-9-yl)-4-hydroxy-2-({[(sulfonatooxy)phosphinato]oxy}methyl)oxolan-3-yl phosphate => H+ + keratan sulfate i biosynthesis, precursor 23 + adenosine 3',5'-bismonophosphate | Golgi apparatus | - | Chst2 or Chst4 or Chst6 | -
G14T13g: beta-N-acetylglucosaminylglycopeptide beta-1,4-galactosyltransferase, Golgi | udpgalactose + keratan sulfate i biosynthesis, precursor 23 => H+ + udp c9h11n2o12p2 + keratan sulfate i biosynthesis, precursor 24 | Golgi apparatus | - | B4galt5 or B4galt1 or B4galt3 or B4galt2 or B4galt4 | -
AG13T12g: N-acetyllactosaminide beta-1,3-N-acetylglucosaminyltransferase, Golgi apparatus | udp-n-acetyl-d-glucosamine + keratan sulfate i biosynthesis, precursor 24 => H+ + udp c9h11n2o12p2 + keratan sulfate i biosynthesis, precursor 25 | Golgi apparatus | - | B3gnt2 or B3gnt4 or B4gat1 or B3gnt7 or B3gntl1 or B3gnt3 or B3gnt8 or B3gnt9 | -
S6T11g: galactose/N-acetylglucosamine 6-O-sulfotransferase, Golgi apparatus | keratan sulfate i biosynthesis, precursor 25 + 3'-phosphoadenosine 5'-phosphosulfate; (2r,3s,4r,5r)-5-(6-amino-9h-purin-9-yl)-4-hydroxy-2-({[(sulfonatooxy)phosphinato]oxy}methyl)oxolan-3-yl phosphate => H+ + keratan sulfate i biosynthesis, precursor 26 + adenosine 3',5'-bismonophosphate | Golgi apparatus | - | Chst2 or Chst4 or Chst6 | -
G14T14g: beta-N-acetylglucosaminylglycopeptide beta-1,4-galactosyltransferase, Golgi | udpgalactose + keratan sulfate i biosynthesis, precursor 26 => H+ + udp c9h11n2o12p2 + keratan sulfate i biosynthesis, precursor 27 | Golgi apparatus | - | B4galt5 or B4galt1 or B4galt3 or B4galt2 or B4galt4 | -
AG13T13g: N-acetyllactosaminide beta-1,3-N-acetylglucosaminyltransferase, Golgi apparatus | udp-n-acetyl-d-glucosamine + keratan sulfate i biosynthesis, precursor 27 => H+ + udp c9h11n2o12p2 + keratan sulfate i biosynthesis, precursor 28 | Golgi apparatus | - | B3gnt2 or B3gnt4 or B4gat1 or B3gnt7 or B3gntl1 or B3gnt3 or B3gnt8 or B3gnt9 | -
S6T12g: galactose/N-acetylglucosamine 6-O-sulfotransferase, Golgi apparatus | keratan sulfate i biosynthesis, precursor 28 + 3'-phosphoadenosine 5'-phosphosulfate; (2r,3s,4r,5r)-5-(6-amino-9h-purin-9-yl)-4-hydroxy-2-({[(sulfonatooxy)phosphinato]oxy}methyl)oxolan-3-yl phosphate => H+ + keratan sulfate i biosynthesis, precursor 29 + adenosine 3',5'-bismonophosphate | Golgi apparatus | - | Chst2 or Chst4 or Chst6 | -
G14T15g: beta-N-acetylglucosaminylglycopeptide beta-1,4-galactosyltransferase, Golgi | udpgalactose + keratan sulfate i biosynthesis, precursor 29 => H+ + udp c9h11n2o12p2 + keratan sulfate i biosynthesis, precursor 30 | Golgi apparatus | - | B4galt5 or B4galt1 or B4galt3 or B4galt2 or B4galt4 | -
AG13T14g: N-acetyllactosaminide beta-1,3-N-acetylglucosaminyltransferase, Golgi apparatus | udp-n-acetyl-d-glucosamine + keratan sulfate i biosynthesis, precursor 30 => H+ + udp c9h11n2o12p2 + keratan sulfate i biosynthesis, precursor 31 | Golgi apparatus | - | B3gnt2 or B3gnt4 or B4gat1 or B3gnt7 or B3gntl1 or B3gnt3 or B3gnt8 or B3gnt9 | -
S6T13g: galactose/N-acetylglucosamine 6-O-sulfotransferase, Golgi apparatus | keratan sulfate i biosynthesis, precursor 31 + 3'-phosphoadenosine 5'-phosphosulfate; (2r,3s,4r,5r)-5-(6-amino-9h-purin-9-yl)-4-hydroxy-2-({[(sulfonatooxy)phosphinato]oxy}methyl)oxolan-3-yl phosphate => H+ + keratan sulfate i biosynthesis, precursor 32 + adenosine 3',5'-bismonophosphate | Golgi apparatus | - | Chst2 or Chst4 or Chst6 | -
G14T16g: beta-N-acetylglucosaminylglycopeptide beta-1,4-galactosyltransferase, Golgi | udpgalactose + keratan sulfate i biosynthesis, precursor 32 => H+ + udp c9h11n2o12p2 + keratan sulfate i biosynthesis, precursor 33 | Golgi apparatus | - | B4galt5 or B4galt1 or B4galt3 or B4galt2 or B4galt4 | -
AG13T15g: N-acetyllactosaminide beta-1,3-N-acetylglucosaminyltransferase, Golgi apparatus | udp-n-acetyl-d-glucosamine + keratan sulfate i biosynthesis, precursor 33 => H+ + udp c9h11n2o12p2 + keratan sulfate i biosynthesis, precursor 34 | Golgi apparatus | - | B3gnt2 or B3gnt4 or B4gat1 or B3gnt7 or B3gntl1 or B3gnt3 or B3gnt8 or B3gnt9 | -
S6T14g: galactose/N-acetylglucosamine 6-O-sulfotransferase, Golgi apparatus | keratan sulfate i biosynthesis, precursor 34 + 3'-phosphoadenosine 5'-phosphosulfate; (2r,3s,4r,5r)-5-(6-amino-9h-purin-9-yl)-4-hydroxy-2-({[(sulfonatooxy)phosphinato]oxy}methyl)oxolan-3-yl phosphate => H+ + keratan sulfate i biosynthesis, precursor 35 + adenosine 3',5'-bismonophosphate | Golgi apparatus | - | Chst2 or Chst4 or Chst6 | -
G14T17g: beta-N-acetylglucosaminylglycopeptide beta-1,4-galactosyltransferase, Golgi | udpgalactose + keratan sulfate i biosynthesis, precursor 35 => H+ + udp c9h11n2o12p2 + keratan sulfate i biosynthesis, precursor 36 | Golgi apparatus | - | B4galt5 or B4galt1 or B4galt3 or B4galt2 or B4galt4 | -
S6T15g: galactose/N-acetylglucosamine 6-O-sulfotransferase, Golgi apparatus | keratan sulfate i biosynthesis, precursor 36 + 3'-phosphoadenosine 5'-phosphosulfate; (2r,3s,4r,5r)-5-(6-amino-9h-purin-9-yl)-4-hydroxy-2-({[(sulfonatooxy)phosphinato]oxy}methyl)oxolan-3-yl phosphate => H+ + adenosine 3',5'-bismonophosphate + keratan sulfate i | Golgi apparatus | - | Chst1 or Chst3 | -

Genes: B3gnt2, B3gnt4, B4gat1, B3gnt7, B3gntl1, B3gnt3, B3gnt8, B3gnt9, B4galt5, B4galt1, B4galt3, B4galt2, B4galt4, St3gal4, LOC100754088, St3gal2, LOC113830741, St3gal3, Chst2, Chst4, Chst6, Chst1, Chst3